thymine degradation in an organism or community that the file does not name
Subsystem of SRR22360830_bin.16 (ParkinsonLab/Chicken_microbiome), a genome-scale metabolic model of an organism or community that the file does not name. It holds 3 reactions and 1 gene.

- H2O + Hydrouracil → H+ + 3-Ureidopropanoate in the cytosol. 5,6-Dihydrouracil amidohydrolase (EC 3.5.2.2), encoded by k141_52808_2613_1309.
- H2O + Dihydrothymine ⇌ H+ + 3-Ureidoisobutyrate in the cytosol. 5,6-Dihydrothymine amidohydrolase (EC 3.5.2.2), encoded by k141_52808_2613_1309.
- H2O + 5-Fluorodihydrouracil ⇌ H+ + 2-Fluoro-3-ureidopropionic acid in the cytosol. 5,6-dihydro-5-fluorouracil amidohydrolase (EC 3.5.2.2), encoded by k141_52808_2613_1309.